Urea cycle in Streptococcus criceti
Subsystem of Streptococcus_criceti_MAG_02_testmultiplegenomes (TheMEMOLab/SalmonMicrobialGenomeAtlas_SMGA), a genome-scale metabolic model of Streptococcus criceti. It holds 4 reactions and 6 genes.

1. N-acetylglutamate synthase, EC 2.3.1.1
   Acetyl-CoA + L-glutamate → N-acetyl-L-glutamate(2-) + CoA + H+  (cytosol)
   Genes: Streptococcus_criceti_MAG_02__testmultiplegenomes.RAST.CDS.127 or (Streptococcus_criceti_MAG_02__testmultiplegenomes.RAST.CDS.3248 or Streptococcus_criceti_MAG_02__testmultiplegenomes.RAST.CDS.2527)

2. N-acetyl-g-glutamyl-phosphate reductase, EC 1.2.1.38
   2-acetamido-5-oxopentanoate + NADP+ + phosphate ⇌ N-acetyl-L-gamma-glutamyl phosphate(3-) + H+ + NADPH  (cytosol)
   Genes: Streptococcus_criceti_MAG_02__testmultiplegenomes.RAST.CDS.128

3. L-Glutamate 5-Semialdehyde Dehydratase (Spontaneous)
   L-Glutamate 5-semialdehyde → 1-Pyrroline-5-carboxylate + H2O + H+  (cytosol)

4. ornithine carbamoyltransferase, EC 2.1.3.3
   Carbamoyl phosphate + Ornithine ⇌ L-citrulline + H+ + phosphate  (cytosol)
   Genes: Streptococcus_criceti_MAG_02__testmultiplegenomes.RAST.CDS.2806 or Streptococcus_criceti_MAG_02__testmultiplegenomes.RAST.CDS.815

Genes: Streptococcus_criceti_MAG_02__testmultiplegenomes.RAST.CDS.127, Streptococcus_criceti_MAG_02__testmultiplegenomes.RAST.CDS.3248, Streptococcus_criceti_MAG_02__testmultiplegenomes.RAST.CDS.2527, Streptococcus_criceti_MAG_02__testmultiplegenomes.RAST.CDS.128, Streptococcus_criceti_MAG_02__testmultiplegenomes.RAST.CDS.2806, Streptococcus_criceti_MAG_02__testmultiplegenomes.RAST.CDS.815